UREA CYCLE in an organism or community that the file does not name
Subsystem of reduced_model_S39 (LewisLabUCSD/iCHO3K), a genome-scale metabolic model of an organism or community that the file does not name. It holds 27 reactions and 30 genes.

1. glycine amidinotransferase (c), EC 2.1.4.1
   l-argininium(1+) + glycine <-> ornithine + guanidinoacetate  (cytosol)
   Genes: Gatm

2. guanidinoacetate N-methyltransferase (c), EC 2.1.1.2
   s-adenosyl-l-methionine + guanidinoacetate <-> proton + s-adenosyl-l-homocysteine + creatine cytosol  (cytosol)
   Genes: Gamt

3. ATP Creatine kinase (c), EC 2.7.3.2
   atp c10h12n5o13p3 + creatine cytosol <-> proton + adp c10h12n5o10p2 + phosphocreatine  (cytosol)
   Genes: Ckb or Ckm or LOC118237687

4. Creatine transport to/from mitochondria via diffusion
   creatine cytosol [cytosol] -> creatine cytosol [mitochondrion]

5. ATP Creatine kinase, EC 2.7.3.2
   atp c10h12n5o13p3 + creatine cytosol <-> proton + adp c10h12n5o10p2 + phosphocreatine  (mitochondrion)
   Genes: Ckmt2 or Ckmt1b

6. Phosphocreatine transport to/from mitochondria via diffusion
   phosphocreatine [mitochondrion] -> phosphocreatine [cytosol]

7. Ornithine Decarboxylase, EC 4.1.1.17
   proton + ornithine -> co2 + putrescine  (cytosol)
   Genes: Odc1

8. GapFill-R01920, EC 2.5.1.16
   s-adenosylmethioninamine + putrescine <-> proton + 5-methylthioadenosine + spermidine  (cytosol)
   Genes: Srm

9. RE0828
   h2o + o2 + spermidine -> ammonium + hydrogen peroxide + spermidine monoaldehyde 1  (cytosol)
   Genes: Aoc3

10. RE3367
   h2o + o2 + spermidine monoaldehyde 1 -> ammonium + hydrogen peroxide + spermidine dialdehyde  (cytosol)
   Genes: LOC100771382 or LOC100763954 or Aoc3

11. RE1897, EC 2.5.1.46
   nicotinamide adenine dinucleotide + spermidine <-> proton + nicotinamide adenine dinucleotide - reduced + dehydrospermidine  (cytosol)
   Genes: Dhps

12. dehydrospermidine:N-4-aminobutylidenetransferase
   dehydrospermidine <-> 1 3 diaminopropane c3h12n2 + 1-pyrrolinium  (cytosol)
   Genes: Dhps

13. RE1899
   spermidine + l-lysinium(1+) <-> 1 3 diaminopropane c3h12n2 + deoxyhypusine  (cytosol)

14. 4-Aminobutanal dehydratase, EC 2.6.1.82
   4-aminobutanal <-> h2o + 1-pyrrolinium  (cytosol)

15. spermine synthase, EC 2.5.1.16, 2.5.1.22
   s-adenosylmethioninamine + spermidine -> proton + spermine c10h30n4 + 5-methylthioadenosine  (cytosol)
   Genes: Sms or LOC100769680 or LOC100765797 or LOC100769528

16. HCO3 equilibration reaction, EC 4.2.1.1
   h2o + co2 <-> proton + bicarbonate  (cytosol)
   Genes: Ca2 or Ca3 or Ca1 or Ca13 or Ca4 or Ca7 or Ca12 or Ca14

17. HCO3 equilibration reaction, mitochondrial, EC 4.2.1.1
   h2o + co2 <-> proton + bicarbonate  (mitochondrion)
   Genes: Ca5a or Ca5b

18. pyrroline-5-carboxylate reductase, EC 1.5.1.2, 1.5.99.8
   2 proton + nicotinamide adenine dinucleotide - reduced + 1-pyrroline-5-carboxylate -> nicotinamide adenine dinucleotide + l-proline  (cytosol)
   Genes: Pycr2 or Pycr3

19. RE0688
   o2 + h2o + spermine c10h30n4 -> spermine monoaldehyde + hydrogen peroxide + ammonium  (extracellular space)
   Genes: LOC100771382 or LOC100763954 or Aoc3

20. RE0827
   o2 + h2o + spermine monoaldehyde -> hydrogen peroxide + ammonium + spermine dialdehyde  (extracellular space)
   Genes: LOC100771382 or LOC100763954 or Aoc3

21. RE0688
   h2o + o2 + spermine(4+) -> hydrogen peroxide + ammonium + spermine monoaldehyde  (peroxisome)
   Genes: LOC100763954

22. RE0827
   h2o + o2 + spermine monoaldehyde -> hydrogen peroxide + ammonium + spermine dialdehyde  (peroxisome)
   Genes: LOC100763954

23. RE0689
   o2 + h2o + spermidine -> hydrogen peroxide + ammonium + spermidine monoaldehyde 2  (extracellular space)
   Genes: LOC100771382 or LOC100763954 or Aoc3

24. RE0690
   o2 + h2o + spermidine monoaldehyde 2 -> hydrogen peroxide + ammonium + spermidine dialdehyde  (extracellular space)
   Genes: LOC100771382 or LOC100763954 or Aoc3

25. RE0828
   o2 + h2o + spermidine -> hydrogen peroxide + ammonium + spermidine monoaldehyde 1  (extracellular space)
   Genes: LOC100771382 or LOC100763954 or Aoc3

26. RE3367
   o2 + h2o + spermidine monoaldehyde 1 -> hydrogen peroxide + ammonium + spermidine dialdehyde  (extracellular space)
   Genes: LOC100771382 or LOC100763954

27. Sarcosine dehydrogenase (m)
   flavin adenine dinucleotide oxidized + sarcosine c3h7no2 + 5,6,7,8-tetrahydrofolate -> glycine + flavin adenine dinucleotide reduced + 5,10-methylenetetrahydrofolate  (mitochondrion)
   Genes: Sardh

Genes: Ckmt2, Ckmt1b, Ckb, Ckm, LOC118237687, Gamt, Gatm, Ca2, Ca3, Ca1, Ca13, Ca4, Ca7, Ca12, Ca14, Ca5a, Ca5b, Odc1, Pycr2, Pycr3, LOC100771382, LOC100763954, Aoc3, Dhps, Sardh, Srm, Sms, LOC100769680, LOC100765797, LOC100769528